Arginine and proline metabolism in Escherichia coli P0299438 10
Subsystem of AGORA2 Escherichia coli P0299438 10, a genome-scale metabolic model of Escherichia coli P0299438 10, version 2.01. It holds 35 reactions and 30 genes.

1. 5-deoxyadenosine nuclosidase
   5-Deoxyadenosine + H2O -> 5-deoxyribose + Adenine  (cytosol)

2. Trans-aconitate methyltransferase, EC 2.1.1.144
   trans-Aconitate + S-Adenosyl-L-methionine -> E-3-carboxy-2-pentenedioate 6-methyl ester + S-Adenosyl-L-homocysteine  (cytosol)
   Genes: ECP029943810_RS08470

3. acetylornithine transaminase, EC 2.6.1.11
   N(2)-acetyl-L-ornithine + 2-Oxoglutarate <-> 2-acetamido-5-oxopentanoate + L-glutamate  (cytosol)
   Genes: 1116045.3.4353_7.peg

4. glutamate 5-kinase, EC 2.7.2.11
   ATP + L-glutamate -> ADP + L-Glutamate 5-phosphate  (cytosol)
   Genes: 1116045.3.226.peg

5. Glutamate-5-semialdehyde dehydrogenase, reversible, EC 1.2.1.41
   L-Glutamate 5-phosphate + H+ + NADPH <-> L-Glutamate 5-semialdehyde + NADP+ + phosphate  (cytosol)
   Genes: 1116045.3.227.peg

6. ornithine transacetylase, EC 2.3.1.35
   N(2)-acetyl-L-ornithine + L-glutamate <-> N-acetyl-L-glutamate(2-) + Ornithine  (cytosol)
   Genes: 1116045.3.4352_17.peg

7. acetylglutamate kinase, EC 2.7.2.8
   N-acetyl-L-glutamate(2-) + ATP -> N-acetyl-L-gamma-glutamyl phosphate(3-) + ADP  (cytosol)
   Genes: ECP029943810_RS21860

8. Adenosylmethionine Decarboxylase, EC 4.1.1.50
   S-Adenosyl-L-methionine + H+ -> S-Adenosylmethioninamine + CO2  (cytosol)
   Genes: ECP029943810_RS00535

9. allophanate hydrolase, EC 3.5.1.54
   Allophanate + H2O + 3 H+ -> 2 CO2 + 2 Ammonium  (cytosol)
   Genes: ECP029943810_RS03610 and ECP029943810_RS03605

10. amidase, EC 3.5.1.4
   4-Guanidinobutanamide + H2O -> 4-Guanidinobutanoate + Ammonium  (cytosol)
   Genes: ECP029943810_RS01025

11. amidase, EC 3.5.1.4
   H2O + 2-Phenylacetamide -> Ammonium + phenylacetate  (cytosol)
   Genes: ECP029943810_RS01025

12. amidase, EC 3.5.1.4
   Acetamide + H2O -> Acetate + Ammonium  (cytosol)
   Genes: ECP029943810_RS01025

13. amidase, EC 3.5.1.4
   Acrylamide + H2O -> acrylate + Ammonium  (cytosol)
   Genes: ECP029943810_RS01025

14. arginine decarboxylase, EC 4.1.1.19
   L-arginine + H+ -> agmatinium(2+) + CO2  (cytosol)
   Genes: ECP029943810_RS22710 or ECP029943810_RS16225

15. agmatinase, EC 3.5.3.11
   agmatinium(2+) + H2O -> Putrescine + Urea  (cytosol)
   Genes: ECP029943810_RS16220

16. Putrescine Transaminase, EC 2.6.1.29
   2-Oxoglutarate + Putrescine -> 4-Aminobutanal + L-glutamate  (cytosol)
   Genes: ECP029943810_RS16990

17. Arginine succinyltransferase, EC 2.3.1.109
   L-arginine + Succinyl-CoA -> CoA + H+ + N2-Succinyl-L-arginine  (cytosol)
   Genes: ECP029943810_RS09755

18. Succinylarginine dihydrolase, EC 2.6.1.69
   2 H2O + 2 H+ + N2-Succinyl-L-arginine -> CO2 + 2 Ammonium + N2-Succinyl-L-ornithine  (cytosol)
   Genes: ECP029943810_RS09745

19. Succinylornithine transaminase, EC 2.6.1.81
   2-Oxoglutarate + N2-Succinyl-L-ornithine -> L-glutamate + N2-Succinyl-L-glutamate 5-semialdehyde  (cytosol)
   Genes: ECP029943810_RS09760

20. Succinylglutamic semialdehyde dehydrogenase, EC 1.2.1.71
   H2O + NAD+ + N2-Succinyl-L-glutamate 5-semialdehyde -> 2 H+ + NADH + N2-Succinyl-L-glutamate  (cytosol)
   Genes: ECP029943810_RS09750

21. Succinylglutamate desuccinylase, EC 3.5.1.96
   H2O + N2-Succinyl-L-glutamate -> L-glutamate + Succinate  (cytosol)
   Genes: ECP029943810_RS09740

22. Carbamate kinase
   ATP + CO2 + Ammonium -> ADP + Carbamoyl phosphate + 2 H+  (cytosol)
   Genes: ECP029943810_RS02730 or ECP029943810_RS01625 or ECP029943810_RS21145

23. L-Erythro-4-Hydroxyglutamate:2-Oxoglutarate Aminotransferase, EC 2.6.1.1
   2-Oxoglutarate + erythro-4-hydroxy-L-glutamate(1-) -> 4-hydroxy-2-oxoglutarate(2-) + L-glutamate  (cytosol)
   Genes: ECP029943810_RS05280

24. 2-dehydro-3-deoxy-phosphogluconate aldolase, EC 4.1.2.14
   4-hydroxy-2-oxoglutarate(2-) <-> glyoxylate + Pyruvate  (cytosol)
   Genes: ECP029943810_RS10325 and ECP029943810_RS10325

25. gamma-glutamyl-gamma aminobutyric acid dehydrogenase, EC 1.2.1.-
   gamma-glutamyl-gamma-butyraldehyde + H2O + NADP+ <-> gamma-glutamyl-gamma aminobutyric acid + 2 H+ + NADPH  (cytosol)
   Genes: ECP029943810_RS07395

26. Gamma-glutamyl-gamma aminobutyric acid dehydrogenase, NAD, EC 1.2.1.-
   gamma-glutamyl-gamma-butyraldehyde + H2O + NAD+ <-> gamma-glutamyl-gamma aminobutyric acid + 2 H+ + NADH  (cytosol)
   Genes: ECP029943810_RS07395

27. methylthioadenosine nucleosidase, EC 3.2.2.16
   5-Methylthioadenosine + H2O -> 5-Methylthio-D-ribose + Adenine  (cytosol)
   Genes: ECP029943810_RS00715 and ECP029943810_RS00715

28. L-ProlineNADP+ 5-oxidoreductase, EC 1.5.1.2
   NADP+ + L-proline <-> 1-Pyrroline-5-carboxylate + 2 H+ + NADPH  (cytosol)
   Genes: ECP029943810_RS02050

29. L-ProlineNAD+ 5-Oxidoreductase, EC 1.5.1.2, 1.5.99.8
   NAD+ + L-proline -> 1-Pyrroline-5-carboxylate + 2 H+ + NADH  (cytosol)
   Genes: ECP029943810_RS02050

30. Proline Dehydrogenase, EC 1.5.-.-, 1.5.99.8
   FAD + L-proline -> 1-Pyrroline-5-carboxylate + FADH2 + H+  (cytosol)
   Genes: ECP029943810_RS05750

31. Proline dehydrogenase (trans-4-Hydroxy-L-proline), EC 1.5.99.8
   trans-4-hydroxy-L-proline + FAD <-> L-1-Pyrroline-3-hydroxy-5-carboxylate + FADH2 + H+  (cytosol)
   Genes: ECP029943810_RS05750

32. Glutathionylspermidine amidase, EC 3.5.1.78
   Glutathionylspermidine + H2O -> Reduced glutathione + Spermidine  (cytosol)
   Genes: ECP029943810_RS16560

33. Glutathionylspermidine synthetase, EC 6.3.1.8
   ATP + Reduced glutathione + Spermidine -> ADP + Glutathionylspermidine + H+ + phosphate  (cytosol)
   Genes: ECP029943810_RS16560

34. Spermidine acetyltransferase, EC 2.3.1.57
   Acetyl-CoA + Spermidine -> N(1)-acetylspermidinium(2+) + CoA + H+  (cytosol)
   Genes: ECP029943810_RS08905

35. Spermidine acetyltransferase (N8), EC 2.3.1.57, 2.6.1.29
   Acetyl-CoA + Spermidine -> CoA + H+ + N(8)-acetylspermidinium(2+)  (cytosol)
   Genes: ECP029943810_RS08905

Genes: ECP029943810_RS21860, ECP029943810_RS08470, 1116045.3.4353_7.peg, ECP029943810_RS00535, ECP029943810_RS16220, ECP029943810_RS03610, ECP029943810_RS03605, ECP029943810_RS01025, ECP029943810_RS22710, ECP029943810_RS16225, ECP029943810_RS09755, ECP029943810_RS02730, ECP029943810_RS01625, ECP029943810_RS21145, ECP029943810_RS10325, ECP029943810_RS05280, 1116045.3.227.peg, ECP029943810_RS07395, 1116045.3.226.peg, ECP029943810_RS16560, ECP029943810_RS00715, 1116045.3.4352_17.peg, ECP029943810_RS02050, ECP029943810_RS05750, ECP029943810_RS16990, ECP029943810_RS09745, ECP029943810_RS09740, ECP029943810_RS09750, ECP029943810_RS09760, ECP029943810_RS08905